Glycolysis / Gluconeogenesis in Mycoplasma genitalium M2321
Subsystem of Path2Models BMID000000142313, a genome-scale metabolic model of Mycoplasma genitalium M2321. It holds 22 reactions and 14 genes.
The model assigns no subsystems; reactions are grouped by the KEGG pathway of their KEGG reaction, so a group may be only a fragment of its pathway. Arrows are two-way because the pipeline did not curate directions.

1. D-fructose-1,6-bisphosphate D-glyceraldehyde-3-phosphate-lyase (glycerone-phosphate-forming) (MNXR2184_i), EC 4.1.2.13
   D-fructofuranose 1,6-bisphosphate(4-) ⇌ D-glyceraldehyde 3-phosphate + glycerone phosphate  (intracellular)
   Genes: CM9_00105

2. D-glyceraldehyde-3-phosphate:NAD+ oxidoreductase (phosphorylating) (MNXR2549_i), EC 1.2.1.12, 1.2.1.13, 1.2.1.59
   H(+) + NADH(2-) + 3-phosphonato-D-glyceroyl phosphate(4-) ⇌ D-glyceraldehyde 3-phosphate + NAD(+) + phosphate  (intracellular)
   Genes: CM9_01800

3. D-glyceraldehyde-3-phosphate:NADP+ oxidoreductase (phosphorylating) (MNXR2550_i), EC 1.2.1.13, 1.2.1.59
   H(+) + 3-phosphonato-D-glyceroyl phosphate(4-) + NADPH ⇌ NADP(+) + D-glyceraldehyde 3-phosphate + phosphate  (intracellular)
   Genes: CM9_01800

4. (S)-Lactate:NAD+ oxidoreductase (MNXR3215_i), EC 1.1.1.27
   H(+) + NADH(2-) + pyruvate ⇌ (S)-lactate + NAD(+)  (intracellular)
   Genes: CM9_02710

5. enzyme N6-(dihydrolipoyl)lysine:NAD+ oxidoreductase (MNXR60456_i), EC 1.8.1.4
   H(+) + NADH(2-) + Enzyme N6-(lipoyl)lysine ⇌ dihydrolipoylprotein + NAD(+)  (intracellular)
   Genes: CM9_01615 or CM9_01620 or CM9_01625 or CM9_01630

6. acetyl-CoA:enzyme N6-(dihydrolipoyl)lysine S-acetyltransferase (MNXR15075_i), EC 2.3.1.12
   dihydrolipoylprotein + acetyl-CoA(4-) ⇌ CoA + [Dihydrolipoyllysine-residue acetyltransferase] S-acetyldihydrolipoyllysine  (intracellular)
   Genes: CM9_01620 or CM9_01615 or CM9_01625 or CM9_01630

7. R03270 (MNXR59470_i), EC 1.2.4.1
   H(+) + [Dihydrolipoyllysine-residue acetyltransferase] S-acetyldihydrolipoyllysine + Thiamine diphosphate ⇌ 2-Hydroxyethyl-ThPP + Enzyme N6-(lipoyl)lysine  (intracellular)
   Genes: CM9_01625 or CM9_01630 or CM9_01615 or CM9_01620

8. pyruvate:thiamin diphosphate acetaldehydetransferase (decarboxylating) (MNXR59103_i), EC 1.2.4.1, 2.2.1.6, 4.1.1.1
   H(+) + H(+) + pyruvate + Thiamine diphosphate ⇌ CO(2) + 2-Hydroxyethyl-ThPP  (intracellular)
   Genes: CM9_01625 or CM9_01630 or CM9_01615 or CM9_01620

9. pyruvate:ferredoxin 2-oxidoreductase (CoA-acetylating) (MNXR56605_i), EC 1.2.7.-, 1.2.7.1
   H(+) + CO(2) + reduced ferredoxin + acetyl-CoA(4-) ⇌ CoA + oxidized ferredoxin + pyruvate  (intracellular)
   Genes: CM9_01615 or CM9_01620 or CM9_01625 or CM9_01630

10. ATP:pyruvate 2-O-phosphotransferase (MNXR4545_i), EC 2.7.1.40
   pyruvate + ATP ⇌ H(+) + ADP + phosphoenolpyruvate  (intracellular)
   Genes: CM9_01270

11. 2-phospho-D-glycerate hydro-lyase (phosphoenolpyruvate-forming) (MNXR1898_i), EC 4.2.1.11
   H2O + phosphoenolpyruvate ⇌ 2-phospho-D-glycerate  (intracellular)
   Genes: CM9_02440

12. 2-Phospho-D-glycerate 2,3-phosphomutase (MNXR4195_i), EC 5.4.2.1, 5.4.2.4
   3-phospho-D-glycerate ⇌ 2-phospho-D-glycerate  (intracellular)
   Genes: CM9_02545

13. ATP:D-fructose-6-phosphate 1-phosphotransferase (MNXR39694_i), EC 2.7.1.11
   H(+) + D-fructofuranose 1,6-bisphosphate(4-) + ADP ⇌ ATP + beta-D-fructofuranose 6-phosphate(2-)  (intracellular)
   Genes: CM9_01265

14. alpha-D-Glucose 6-phosphate ketol-isomerase (MNXR35757_i), EC 5.3.1.9
   beta-D-fructofuranose 6-phosphate(2-) ⇌ alpha-D-glucose 6-phosphate(2-)  (intracellular)
   Genes: CM9_00615

15. Protein-N(pai)-phosphohistidine:sugar N(pai)-phosphotransferase (MNXR15133_i), EC 2.7.1.69
   2 H(+) + alpha-D-glucose 6-phosphate(2-) + Protein histidine ⇌ D-glucopyranose + Protein N(pi)-phospho-L-histidine  (intracellular)
   Genes: CM9_00400

16. Protein-N(pai)-phosphohistidine:sugar N(pai)-phosphotransferase (MNXR15929_i), EC 2.7.1.69
   2 H(+) + arbutin 6-phosphate + Protein histidine ⇌ hydroquinone O-beta-D-glucopyranoside + Protein N(pi)-phospho-L-histidine  (intracellular)
   Genes: CM9_00400

17. Protein-N(pai)-phosphohistidine:sugar N(pai)-phosphotransferase (MNXR59641_i), EC 2.7.1.69
   2 H(+) + salicin-6-phosphate + Protein histidine ⇌ salicin + Protein N(pi)-phospho-L-histidine  (intracellular)
   Genes: CM9_00400

18. alpha-D-Glucose 6-phosphate ketol-isomerase (MNXR6501_i), EC 5.1.3.15, 5.3.1.9
   alpha-D-glucose 6-phosphate(2-) ⇌ beta-D-glucose 6-phosphate(2-)  (intracellular)
   Genes: CM9_00615

19. D-glucose-6-phosphate aldose-ketose-isomerase (MNXR31472_i), EC 5.3.1.9
   beta-D-fructofuranose 6-phosphate(2-) ⇌ beta-D-glucose 6-phosphate(2-)  (intracellular)
   Genes: CM9_00615

20. D-Fructose-1,6-bisphosphate 1-phosphohydrolase (MNXR39683_i), EC 3.1.3.11
   H2O + D-fructofuranose 1,6-bisphosphate(4-) ⇌ beta-D-fructofuranose 6-phosphate(2-) + phosphate  (intracellular)
   Genes: CM9_01265

21. ADP:D-fructose-6-phosphate 1-phosphotransferase (MNXR39702_i), EC 2.7.1.146
   H(+) + AMP + D-fructofuranose 1,6-bisphosphate(4-) ⇌ ADP + beta-D-fructofuranose 6-phosphate(2-)  (intracellular)
   Genes: CM9_01265

22. ATP:3-phospho-D-glycerate 1-phosphotransferase (MNXR4189_i), EC 2.7.2.3
   3-phosphonato-D-glyceroyl phosphate(4-) + ADP ⇌ 3-phospho-D-glycerate + ATP  (intracellular)
   Genes: CM9_01795

Genes: CM9_00105, CM9_01625, CM9_01630, CM9_01615, CM9_01620, CM9_02710, CM9_01270, CM9_02440, CM9_02545, CM9_01800, CM9_01265, CM9_00400, CM9_00615, CM9_01795